bsubtilis (hollowjellyfish0405/GEM-Analysis-gapseq-AlphaGEM-Zebrafish), a genome-scale metabolic model of an organism or community that the file does not name: subsystems with one or two reactions (part 2 of 5)

D-xylose degradation III
- H2O + NADP + 2,5-Dioxopentanoate <-> 2 H+ + 2-Oxoglutarate + NADPH in the cytosol. 2,5-dioxopentanoate:NADP+ 5-oxidoreductase (EC 1.2.1.26), encoded by sp_O06478_O06478 or sp_O34660_O34660 or sp_P39616_P39616 or sp_P39634_P39634 or sp_P42236_P42236 or sp_P42412_P42412 or sp_P46329_P46329 or sp_P71016_P71016 or sp_P94358_P94358 or sp_P94391_P94391 or sp_P94428_P94428.
- D-Xylonate -> H2O + 2-Dehydro-3-deoxy-D-xylonate in the cytosol. D-Xylonate hydro-lyase (EC 4.2.1.82), encoded by sp_P51785_P51785.

L-lyxonate degradation
- H2O + NADP + 2,5-Dioxopentanoate <-> 2 H+ + 2-Oxoglutarate + NADPH in the cytosol. 2,5-dioxopentanoate:NADP+ 5-oxidoreductase (EC 1.2.1.26), encoded by sp_O06478_O06478 or sp_O34660_O34660 or sp_P39616_P39616 or sp_P39634_P39634 or sp_P42236_P42236 or sp_P42412_P42412 or sp_P46329_P46329 or sp_P71016_P71016 or sp_P94358_P94358 or sp_P94391_P94391 or sp_P94428_P94428.

D-xylose degradation V
- H2O + NADP + 2,5-Dioxopentanoate <-> 2 H+ + 2-Oxoglutarate + NADPH in the cytosol. 2,5-dioxopentanoate:NADP+ 5-oxidoreductase (EC 1.2.1.26), encoded by sp_O06478_O06478 or sp_O34660_O34660 or sp_P39616_P39616 or sp_P39634_P39634 or sp_P42236_P42236 or sp_P42412_P42412 or sp_P46329_P46329 or sp_P71016_P71016 or sp_P94358_P94358 or sp_P94391_P94391 or sp_P94428_P94428.
- D-Xylonate -> H2O + 2-Dehydro-3-deoxy-D-xylonate in the cytosol. D-Xylonate hydro-lyase (EC 4.2.1.82), encoded by sp_P51785_P51785.

FeMo cofactor biosynthesis
- H+ + CoA + Homocitrate <-> H2O + 2-Oxoglutarate + Acetyl-CoA in the cytosol. acetyl-CoA:2-oxoglutarate C-acetyltransferase (thioester-hydrolysing, carboxymethyl forming) (EC 2.3.3.14, 4.1.3.21), no gene assigned.

oxalate degradation IV
- 2 H+ + O2 + Oxalate -> 2 CO2 + H2O2 in the cytosol. oxalate:oxygen oxidoreductase (EC 1.2.3.4), encoded by (sp_O34714_O34714 or sp_O34767_O34767) and sp_P37809_P37809.

UDP-alpha-D-glucuronate biosynthesis (from UDP-glucose)
- H2O + 2 NAD + UDP-glucose <-> 3 H+ + 2 NADH + UDPglucuronate in the cytosol. UDP-glucose:NAD+ 6-oxidoreductase (EC 1.1.1.22), encoded by sp_O32271_O32271 or sp_O34862_O34862 or sp_P96718_P96718.

teichuronic acid biosynthesis (B. subtilis 168)
- H2O + 2 NAD + UDP-glucose <-> 3 H+ + 2 NADH + UDPglucuronate in the cytosol. UDP-glucose:NAD+ 6-oxidoreductase (EC 1.1.1.22), encoded by sp_O32271_O32271 or sp_O34862_O34862 or sp_P96718_P96718.
- UDP-N-acetylglucosamine <-> UDP-N-acetyl-D-galactosamine in the cytosol. UDP-N-acetyl-D-glucosamine 4-epimerase (EC 5.1.3.7), encoded by sp_P55180_P55180.

glycine degradation (Stickland reaction)
- ATP + Acetate <-> ADP + Acetylphosphate in the cytosol. ATP:acetate phosphotransferase (EC 2.7.2.1), encoded by sp_P37877_P37877.

glycine betaine biosynthesis IV (from glycine)
- S-Adenosyl-L-methionine + Glycine <-> H+ + S-Adenosyl-homocysteine + Sarcosine in the cytosol. S-Adenosyl-L-methionine:glycine N-methyltransferase (EC 2.1.1.20), encoded by sp_P54458_P54458.

glycine biosynthesis III
- Glyoxalate + L-Alanine -> Pyruvate + Glycine in the cytosol. L-Alanine:glyoxylate aminotransferase (EC 2.6.1.44), encoded by sp_O32148_O32148 or sp_P33189_P33189.

L-alanine degradation IV
- H2O + NAD + L-Alanine -> H+ + Pyruvate + NH3 + NADH in the cytosol. L-Alanine:NAD+ oxidoreductase (deaminating) (EC 1.4.1.1), encoded by sp_Q08352_Q08352.

L-alanine degradation I
- L-Alanine <-> D-Alanine in the cytosol. alanine racemase (EC 5.1.1.10, 5.1.1.1), encoded by sp_P10725_P10725 or sp_P32960_P32960 or sp_P94494_P94494.

ansatrienin biosynthesis
- L-Alanine <-> D-Alanine in the cytosol. alanine racemase (EC 5.1.1.10, 5.1.1.1), encoded by sp_P10725_P10725 or sp_P32960_P32960 or sp_P94494_P94494.

PWY-8072
- L-Alanine <-> D-Alanine in the cytosol. alanine racemase (EC 5.1.1.10, 5.1.1.1), encoded by sp_P10725_P10725 or sp_P32960_P32960 or sp_P94494_P94494.

UDP-N-acetyl-D-galactosamine biosynthesis I
- UDP-N-acetylglucosamine <-> UDP-N-acetyl-D-galactosamine in the cytosol. UDP-N-acetyl-D-glucosamine 4-epimerase (EC 5.1.3.7), encoded by sp_P55180_P55180.

3-dehydroquinate biosynthesis II (archaea)
- ATP + L-Aspartate <-> ADP + 4-Phospho-L-aspartate in the cytosol. ATP:L-aspartate 4-phosphotransferase (EC 2.7.2.4), encoded by sp_P08495_P08495 or sp_Q04795_Q04795.
- Phosphate + NADP + L-Aspartate4-semialdehyde <-> H+ + NADPH + 4-Phospho-L-aspartate in the cytosol. L-Aspartate-4-semialdehyde:NADP+ oxidoreductase (phosphorylating) (EC 1.2.1.11), encoded by sp_Q04797_Q04797.

spermidine biosynthesis II
- ATP + L-Aspartate <-> ADP + 4-Phospho-L-aspartate in the cytosol. ATP:L-aspartate 4-phosphotransferase (EC 2.7.2.4), encoded by sp_P08495_P08495 or sp_Q04795_Q04795.
- Phosphate + NADP + L-Aspartate4-semialdehyde <-> H+ + NADPH + 4-Phospho-L-aspartate in the cytosol. L-Aspartate-4-semialdehyde:NADP+ oxidoreductase (phosphorylating) (EC 1.2.1.11), encoded by sp_Q04797_Q04797.

grixazone biosynthesis
- ATP + L-Aspartate <-> ADP + 4-Phospho-L-aspartate in the cytosol. ATP:L-aspartate 4-phosphotransferase (EC 2.7.2.4), encoded by sp_P08495_P08495 or sp_Q04795_Q04795.
- Phosphate + NADP + L-Aspartate4-semialdehyde <-> H+ + NADPH + 4-Phospho-L-aspartate in the cytosol. L-Aspartate-4-semialdehyde:NADP+ oxidoreductase (phosphorylating) (EC 1.2.1.11), encoded by sp_Q04797_Q04797.

L-methionine biosynthesis IV
- ATP + L-Aspartate <-> ADP + 4-Phospho-L-aspartate in the cytosol. ATP:L-aspartate 4-phosphotransferase (EC 2.7.2.4), encoded by sp_P08495_P08495 or sp_Q04795_Q04795.
- Phosphate + NADP + L-Aspartate4-semialdehyde <-> H+ + NADPH + 4-Phospho-L-aspartate in the cytosol. L-Aspartate-4-semialdehyde:NADP+ oxidoreductase (phosphorylating) (EC 1.2.1.11), encoded by sp_Q04797_Q04797.

cremeomycin biosynthesis
- ATP + L-Aspartate <-> ADP + 4-Phospho-L-aspartate in the cytosol. ATP:L-aspartate 4-phosphotransferase (EC 2.7.2.4), encoded by sp_P08495_P08495 or sp_Q04795_Q04795.
- Phosphate + NADP + L-Aspartate4-semialdehyde <-> H+ + NADPH + 4-Phospho-L-aspartate in the cytosol. L-Aspartate-4-semialdehyde:NADP+ oxidoreductase (phosphorylating) (EC 1.2.1.11), encoded by sp_Q04797_Q04797.

PWY-6559-2
- ATP + L-Aspartate <-> ADP + 4-Phospho-L-aspartate in the cytosol. ATP:L-aspartate 4-phosphotransferase (EC 2.7.2.4), encoded by sp_P08495_P08495 or sp_Q04795_Q04795.
- Phosphate + NADP + L-Aspartate4-semialdehyde <-> H+ + NADPH + 4-Phospho-L-aspartate in the cytosol. L-Aspartate-4-semialdehyde:NADP+ oxidoreductase (phosphorylating) (EC 1.2.1.11), encoded by sp_Q04797_Q04797.

L-asparagine biosynthesis I
- NH3 + ATP + L-Aspartate -> PPi + 2 H+ + AMP + L-Asparagine in the cytosol. L-Aspartate:ammonia ligase (AMP-forming) (EC 6.3.5.4), encoded by sp_P42113_P42113.
- H2O + ATP + L-Glutamine + L-Aspartate -> PPi + 2 H+ + AMP + L-Glutamate + L-Asparagine in the cytosol. L-aspartate:L-glutamine amido-ligase (AMP-forming) (EC 6.3.5.4), encoded by sp_P42113_P42113.

L-asparagine biosynthesis II
- NH3 + ATP + L-Aspartate -> PPi + 2 H+ + AMP + L-Asparagine in the cytosol. L-Aspartate:ammonia ligase (AMP-forming) (EC 6.3.5.4), encoded by sp_P42113_P42113.

L-asparagine degradation I
- H2O + L-Asparagine -> NH3 + L-Aspartate in the cytosol. L-Asparagine amidohydrolase (EC 3.5.1.1), encoded by sp_O34482_O34482.

PWY-8402
- H2O + L-Asparagine -> NH3 + L-Aspartate in the cytosol. L-Asparagine amidohydrolase (EC 3.5.1.1), encoded by sp_O34482_O34482.

L-glutamate degradation IX (via 4-aminobutanoate)
- H+ + L-Aspartate -> CO2 + beta-Alanine in the cytosol. L-aspartate 1-carboxy-lyase (beta-alanine-forming) (EC 4.1.1.11), encoded by sp_P52999_P52999.
- H+ + L-Cysteate -> CO2 + Taurine in the cytosol. 3-Sulfo-L-alanine carboxy-lyase (taurine-forming) (EC 4.1.1.29), encoded by sp_O35033_O35033.

beta-alanine biosynthesis III
- H+ + L-Aspartate -> CO2 + beta-Alanine in the cytosol. L-aspartate 1-carboxy-lyase (beta-alanine-forming) (EC 4.1.1.11), encoded by sp_P52999_P52999.

PWY-8419
- L-Aspartate -> NH3 + Fumarate in the cytosol. L-Aspartate ammonia-lyase (EC 4.3.1.1), encoded by sp_P07343_P07343 or sp_P26899_P26899.

S-(6-hydroxy-4-methylhexan-4-yl)-L-cysteinylglycine biosynthesis
- H2O + GSH -> L-Glutamate + Cys-Gly in the cytosol. glutathione gamma-glutamylaminopeptidase (EC 3.4.19.13), encoded by sp_O05218_O05218 or sp_P54422_P54422.

indole glucosinolate activation (intact plant cell)
- H2O + GSH -> L-Glutamate + Cys-Gly in the cytosol. glutathione gamma-glutamylaminopeptidase (EC 3.4.19.13), encoded by sp_O05218_O05218 or sp_P54422_P54422.

oxalate degradation V
- H+ + Oxalate -> CO2 + Formate in the cytosol. Oxalate carboxy-lyase (EC 4.1.1.2), encoded by sp_O34714_O34714 or sp_O34767_O34767.

dissimilatory sulfate reduction I (to hydrogen sufide))
- ATP + Sulfate <-> PPi + APS in the cytosol. ATP:sulfate adenylyltransferase (EC 2.7.7.4), encoded by sp_O06736_O06736 or sp_O34764_O34764.
- ATP + Selenate -> PPi + H+ + Adenylylselenate in the cytosol. ATP:selenate adenylyltransferase (EC 2.7.7.4), encoded by sp_O06736_O06736 or sp_O34764_O34764.

sulfite oxidation III
- ATP + Sulfate <-> PPi + APS in the cytosol. ATP:sulfate adenylyltransferase (EC 2.7.7.4), encoded by sp_O06736_O06736 or sp_O34764_O34764.
- ATP + Selenate -> PPi + H+ + Adenylylselenate in the cytosol. ATP:selenate adenylyltransferase (EC 2.7.7.4), encoded by sp_O06736_O06736 or sp_O34764_O34764.

roseoflavin biosynthesis
- Riboflavin + ATP -> H+ + ADP + FMN in the cytosol. ATP:riboflavin 5'-phosphotransferase (EC 2.7.1.26), encoded by sp_P94465_P94465.

L-arginine degradation VII (arginase 3 pathway)
- H2O + L-Arginine -> Urea + Ornithine in the cytosol. L-Arginine amidinohydrolase (EC 3.5.3.1), encoded by sp_P39138_P39138.

canavanine degradation
- H2O + L-Arginine -> Urea + Ornithine in the cytosol. L-Arginine amidinohydrolase (EC 3.5.3.1), encoded by sp_P39138_P39138.

putrescine biosynthesis III
- H2O + L-Arginine -> Urea + Ornithine in the cytosol. L-Arginine amidinohydrolase (EC 3.5.3.1), encoded by sp_P39138_P39138.

L-arginine degradation IV (arginine decarboxylase/agmatine deiminase pathway)
- H+ + L-Arginine -> CO2 + Agmatine in the cytosol. L-arginine carboxy-lyase (agmatine-forming) (EC 4.1.1.19), encoded by sp_P21885_P21885 or sp_P37536_P37536.

arginine dependent acid resistance
- H+ + L-Arginine -> CO2 + Agmatine in the cytosol. L-arginine carboxy-lyase (agmatine-forming) (EC 4.1.1.19), encoded by sp_P21885_P21885 or sp_P37536_P37536.

L-arginine degradation III (arginine decarboxylase/agmatinase pathway)
- H+ + L-Arginine -> CO2 + Agmatine in the cytosol. L-arginine carboxy-lyase (agmatine-forming) (EC 4.1.1.19), encoded by sp_P21885_P21885 or sp_P37536_P37536.
- H2O + Agmatine -> Urea + Putrescine in the cytosol. Agmatine amidinohydrolase (EC 3.5.3.11), encoded by sp_P70999_P70999.

putrescine biosynthesis I
- H+ + L-Arginine -> CO2 + Agmatine in the cytosol. L-arginine carboxy-lyase (agmatine-forming) (EC 4.1.1.19), encoded by sp_P21885_P21885 or sp_P37536_P37536.
- H2O + Agmatine -> Urea + Putrescine in the cytosol. Agmatine amidinohydrolase (EC 3.5.3.11), encoded by sp_P70999_P70999.

putrescine biosynthesis II
- H+ + L-Arginine -> CO2 + Agmatine in the cytosol. L-arginine carboxy-lyase (agmatine-forming) (EC 4.1.1.19), encoded by sp_P21885_P21885 or sp_P37536_P37536.

D-cycloserine biosynthesis
- Acetyl-CoA + L-Serine -> CoA + O-Acetyl-L-serine in the cytosol. acetyl-CoA:L-serine O-acetyltransferase (EC 2.3.1.30), encoded by sp_Q06750_Q06750.

N-3-oxalyl-L-2,3-diaminopropanoate biosynthesis
- Acetyl-CoA + L-Serine -> CoA + O-Acetyl-L-serine in the cytosol. acetyl-CoA:L-serine O-acetyltransferase (EC 2.3.1.30), encoded by sp_Q06750_Q06750.
- Oxalyl-CoA + L-2,3-Diaminopropionate -> H+ + CoA + N3-Oxalyl-L-2,3-diaminopropanoate in the cytosol. Oxalyl-CoA:L-2,3-diaminopropanoate N3-oxalyltransferase (EC 2.3.1.58), encoded by sp_O05393_O05393 or sp_O34476_O34476 or sp_P37887_P37887.

vancomycin resistance II
- L-Serine <-> D-Serine in the cytosol. serine racemase (EC 5.1.1.10, 5.1.1.18), encoded by sp_P32960_P32960.
- H2O + Ala-Ala -> 2 D-Alanine in the cytosol. D-Ala-D-Ala dipeptidase (EC 3.4.13.22), no gene assigned.

PWY-8140
- L-Serine <-> D-Serine in the cytosol. serine racemase (EC 5.1.1.10, 5.1.1.18), encoded by sp_P32960_P32960.

betanidin degradation
- H2O2 + Methanol -> 2 H2O + Formaldehyde in the cytosol. methanol:hydrogen-peroxide oxidoreductase (EC 1.11.1.6, 1.11.1.21), encoded by sp_O34423_O34423 or sp_P26901_P26901 or sp_P42234_P42234 or sp_P80878_P80878 or sp_P94377_P94377.

matairesinol biosynthesis
- H2O2 + Methanol -> 2 H2O + Formaldehyde in the cytosol. methanol:hydrogen-peroxide oxidoreductase (EC 1.11.1.6, 1.11.1.21), encoded by sp_O34423_O34423 or sp_P26901_P26901 or sp_P42234_P42234 or sp_P80878_P80878 or sp_P94377_P94377.
- 2 H2O + 4 Semidione -> O2 + 4 Benzenediol in the cytosol. Benzenediol:oxygen oxidoreductase (EC 1.10.3.2), encoded by sp_P07788_P07788.

sesamin biosynthesis
- H2O2 + Methanol -> 2 H2O + Formaldehyde in the cytosol. methanol:hydrogen-peroxide oxidoreductase (EC 1.11.1.6, 1.11.1.21), encoded by sp_O34423_O34423 or sp_P26901_P26901 or sp_P42234_P42234 or sp_P80878_P80878 or sp_P94377_P94377.
- 2 H2O + 4 Semidione -> O2 + 4 Benzenediol in the cytosol. Benzenediol:oxygen oxidoreductase (EC 1.10.3.2), encoded by sp_P07788_P07788.

justicidin B biosynthesis
- H2O2 + Methanol -> 2 H2O + Formaldehyde in the cytosol. methanol:hydrogen-peroxide oxidoreductase (EC 1.11.1.6, 1.11.1.21), encoded by sp_O34423_O34423 or sp_P26901_P26901 or sp_P42234_P42234 or sp_P80878_P80878 or sp_P94377_P94377.
- 2 H2O + 4 Semidione -> O2 + 4 Benzenediol in the cytosol. Benzenediol:oxygen oxidoreductase (EC 1.10.3.2), encoded by sp_P07788_P07788.

baicalein degradation (hydrogen peroxide detoxification)
- H2O2 + Methanol -> 2 H2O + Formaldehyde in the cytosol. methanol:hydrogen-peroxide oxidoreductase (EC 1.11.1.6, 1.11.1.21), encoded by sp_O34423_O34423 or sp_P26901_P26901 or sp_P42234_P42234 or sp_P80878_P80878 or sp_P94377_P94377.

luteolin triglucuronide degradation
- H2O2 + Methanol -> 2 H2O + Formaldehyde in the cytosol. methanol:hydrogen-peroxide oxidoreductase (EC 1.11.1.6, 1.11.1.21), encoded by sp_O34423_O34423 or sp_P26901_P26901 or sp_P42234_P42234 or sp_P80878_P80878 or sp_P94377_P94377.

xanthommatin biosynthesis
- H2O2 + Methanol -> 2 H2O + Formaldehyde in the cytosol. methanol:hydrogen-peroxide oxidoreductase (EC 1.11.1.6, 1.11.1.21), encoded by sp_O34423_O34423 or sp_P26901_P26901 or sp_P42234_P42234 or sp_P80878_P80878 or sp_P94377_P94377.

formaldehyde oxidation IV (thiol-independent)
- H2O + NAD + Formaldehyde -> 2 H+ + NADH + Formate in the cytosol. Formaldehyde:NAD+ oxidoreductase (EC 1.2.1.46), encoded by sp_Q45604_Q45604.

thiamine salvage III
- ATP + Thiamin -> H+ + TPP + AMP in the cytosol. ATP:thiamine diphosphotransferase (EC 2.7.6.2), encoded by sp_O34664_O34664.
- TPP + ATP -> ADP + Thiamin triphosphate in the cytosol. ATP:thiamine-diphosphate phosphotransferase (EC 2.7.6.2), encoded by sp_O34664_O34664.

thiamine triphosphate metabolism
- TPP + ATP -> ADP + Thiamin triphosphate in the cytosol. ATP:thiamine-diphosphate phosphotransferase (EC 2.7.6.2), encoded by sp_O34664_O34664.

thiamine salvage I
- H+ + ATP + Thiamine phosphate -> TPP + ADP in the cytosol. ATP:thiamin-phosphate phosphotransferase (EC 2.7.4.16), encoded by sp_O05514_O05514.

S-methyl-L-methionine cycle
- S-Adenosyl-L-methionine + Homocysteine -> H+ + L-Methionine + S-Adenosyl-homocysteine in the cytosol. S-Adenosyl-L-methionine:L-homocysteine S-methyltransferase (EC 2.1.1.10), encoded by sp_O31463_O31463.
- Homocysteine + S-Methyl-L-methionine -> H+ + 2 L-Methionine in the cytosol. S-methylmethionine homocysteine transmethylase (EC 2.1.1.10), encoded by sp_O31463_O31463.

L-ornithine degradation II (Stickland reaction)
- Ornithine <-> D-Ornithine in the cytosol. ornithine racemase (EC 5.1.1.10, 5.1.1.12), encoded by sp_P32960_P32960.
- Carbamoylphosphate + Ornithine <-> Phosphate + H+ + Citrulline in the cytosol. Carbamoyl-phosphate:L-ornithine carbamoyltransferase (EC 2.1.3.3), encoded by sp_P18186_P18186.

staphyloferrin A biosynthesis
- Ornithine <-> D-Ornithine in the cytosol. ornithine racemase (EC 5.1.1.10, 5.1.1.12), encoded by sp_P32960_P32960.

(S)-reticuline biosynthesis I
- 2-Oxoglutarate + L-Tryptophan <-> L-Glutamate + Indolepyruvate in the cytosol. L-Tryptophan:2-oxoglutarate aminotransferase (EC 2.6.1.1, 2.6.1.57, 2.6.1.27), encoded by sp_P16524_P16524 or sp_P53001_P53001 or sp_Q795M6_Q795M6.
- 2-Oxoglutarate + 5-Hydroxy-L-tryptophan <-> L-Glutamate + 5-Hydroxyindolepyruvate in the cytosol. 5-Hydroxy-L-tryptophan:2-oxoglutarate aminotransferase (EC 2.6.1.1, 2.6.1.57, 2.6.1.27), encoded by sp_P16524_P16524 or sp_P53001_P53001 or sp_Q795M6_Q795M6.

L-tyrosine degradation II
- 2-Oxoglutarate + L-Tryptophan <-> L-Glutamate + Indolepyruvate in the cytosol. L-Tryptophan:2-oxoglutarate aminotransferase (EC 2.6.1.1, 2.6.1.57, 2.6.1.27), encoded by sp_P16524_P16524 or sp_P53001_P53001 or sp_Q795M6_Q795M6.
- 2-Oxoglutarate + 5-Hydroxy-L-tryptophan <-> L-Glutamate + 5-Hydroxyindolepyruvate in the cytosol. 5-Hydroxy-L-tryptophan:2-oxoglutarate aminotransferase (EC 2.6.1.1, 2.6.1.57, 2.6.1.27), encoded by sp_P16524_P16524 or sp_P53001_P53001 or sp_Q795M6_Q795M6.

4-hydroxyphenylpyruvate biosynthesis
- 2-Oxoglutarate + L-Tryptophan <-> L-Glutamate + Indolepyruvate in the cytosol. L-Tryptophan:2-oxoglutarate aminotransferase (EC 2.6.1.1, 2.6.1.57, 2.6.1.27), encoded by sp_P16524_P16524 or sp_P53001_P53001 or sp_Q795M6_Q795M6.
- 2-Oxoglutarate + 5-Hydroxy-L-tryptophan <-> L-Glutamate + 5-Hydroxyindolepyruvate in the cytosol. 5-Hydroxy-L-tryptophan:2-oxoglutarate aminotransferase (EC 2.6.1.1, 2.6.1.57, 2.6.1.27), encoded by sp_P16524_P16524 or sp_P53001_P53001 or sp_Q795M6_Q795M6.

L-tyrosine degradation IV (to 4-methylphenol)
- 2-Oxoglutarate + L-Tryptophan <-> L-Glutamate + Indolepyruvate in the cytosol. L-Tryptophan:2-oxoglutarate aminotransferase (EC 2.6.1.1, 2.6.1.57, 2.6.1.27), encoded by sp_P16524_P16524 or sp_P53001_P53001 or sp_Q795M6_Q795M6.
- 2-Oxoglutarate + 5-Hydroxy-L-tryptophan <-> L-Glutamate + 5-Hydroxyindolepyruvate in the cytosol. 5-Hydroxy-L-tryptophan:2-oxoglutarate aminotransferase (EC 2.6.1.1, 2.6.1.57, 2.6.1.27), encoded by sp_P16524_P16524 or sp_P53001_P53001 or sp_Q795M6_Q795M6.

atromentin biosynthesis
- 2-Oxoglutarate + L-Tryptophan <-> L-Glutamate + Indolepyruvate in the cytosol. L-Tryptophan:2-oxoglutarate aminotransferase (EC 2.6.1.1, 2.6.1.57, 2.6.1.27), encoded by sp_P16524_P16524 or sp_P53001_P53001 or sp_Q795M6_Q795M6.
- 2-Oxoglutarate + 5-Hydroxy-L-tryptophan <-> L-Glutamate + 5-Hydroxyindolepyruvate in the cytosol. 5-Hydroxy-L-tryptophan:2-oxoglutarate aminotransferase (EC 2.6.1.1, 2.6.1.57, 2.6.1.27), encoded by sp_P16524_P16524 or sp_P53001_P53001 or sp_Q795M6_Q795M6.

L-tryptophan degradation IV (via indole-3-lactate)
- 2-Oxoglutarate + L-Tryptophan <-> L-Glutamate + Indolepyruvate in the cytosol. L-Tryptophan:2-oxoglutarate aminotransferase (EC 2.6.1.1, 2.6.1.57, 2.6.1.27), encoded by sp_P16524_P16524 or sp_P53001_P53001 or sp_Q795M6_Q795M6.
- 2-Oxoglutarate + 5-Hydroxy-L-tryptophan <-> L-Glutamate + 5-Hydroxyindolepyruvate in the cytosol. 5-Hydroxy-L-tryptophan:2-oxoglutarate aminotransferase (EC 2.6.1.1, 2.6.1.57, 2.6.1.27), encoded by sp_P16524_P16524 or sp_P53001_P53001 or sp_Q795M6_Q795M6.

phenylpropanoid biosynthesis, initial reactions
- L-Phenylalanine -> NH3 + (E)-Cinnamate in the cytosol. L-phenylalanine ammonia-lyase (trans-cinnamate-forming) (EC 4.3.1.23, 4.3.1.25), encoded by sp_P10944_P10944.

ephedrine biosynthesis
- L-Phenylalanine -> NH3 + (E)-Cinnamate in the cytosol. L-phenylalanine ammonia-lyase (trans-cinnamate-forming) (EC 4.3.1.23, 4.3.1.25), encoded by sp_P10944_P10944.

trans-cinnamoyl-CoA biosynthesis
- L-Phenylalanine -> NH3 + (E)-Cinnamate in the cytosol. L-phenylalanine ammonia-lyase (trans-cinnamate-forming) (EC 4.3.1.23, 4.3.1.25), encoded by sp_P10944_P10944.

avenanthramide biosynthesis
- L-Phenylalanine -> NH3 + (E)-Cinnamate in the cytosol. L-phenylalanine ammonia-lyase (trans-cinnamate-forming) (EC 4.3.1.23, 4.3.1.25), encoded by sp_P10944_P10944.
- ATP + CoA + Ferulate -> PPi + H+ + AMP + Feruloyl-CoA in the cytosol. Ferulate:CoA ligase (AMP-forming) (EC 6.2.1.34), encoded by sp_O31826_O31826 or sp_P23971_P23971 or sp_P96575_P96575.

pyruvate fermentation to lactate
- NAD + L-Lactate <-> H+ + Pyruvate + NADH in the cytosol. (S)-Lactate:NAD+ oxidoreductase (EC 1.1.1.27), encoded by sp_P13714_P13714.
- NAD + 3-Mercaptolactate <-> H+ + NADH + Mercaptopyruvate in the cytosol. 3-Mercaptolactate:NAD+ oxidoreductase (EC 1.1.1.27), encoded by sp_P13714_P13714.

1,2-dichloroethane degradation
- H2O + NADP + Acetaldehyde -> 2 H+ + NADPH + Acetate in the cytosol. Acetaldehyde:NADP+ oxidoreductase (EC 1.2.1.5), encoded by sp_O06478_O06478 or sp_O34660_O34660 or sp_P42236_P42236 or sp_P42412_P42412 or sp_P71016_P71016 or sp_P94358_P94358 or sp_P94391_P94391 or sp_P94428_P94428.
- H2O + NADP + 6-Oxohexanoate <-> 2 H+ + NADPH + Adipate in the cytosol. 6-Oxohexanoate:NADP oxidoreductase (EC 1.2.1.63), encoded by sp_O06478_O06478 or sp_O34660_O34660 or sp_P39634_P39634 or sp_P42236_P42236 or sp_P42412_P42412 or sp_P71016_P71016 or sp_P94358_P94358 or sp_P94391_P94391 or sp_P94428_P94428.

4-aminobutanoate degradation IV
- H2O + NAD + 4-Oxobutanoate -> 2 H+ + NADH + Succinate in the cytosol. Succinate-semialdehyde:NAD+ oxidoreductase (EC 1.2.1.24), encoded by sp_O06478_O06478 or sp_O34660_O34660 or sp_P42236_P42236 or sp_P42412_P42412 or sp_P71016_P71016 or sp_P94358_P94358 or sp_P94391_P94391 or sp_P94428_P94428.

N-methylpyrrolidone degradation
- H2O + NAD + 4-Oxobutanoate -> 2 H+ + NADH + Succinate in the cytosol. Succinate-semialdehyde:NAD+ oxidoreductase (EC 1.2.1.24), encoded by sp_O06478_O06478 or sp_O34660_O34660 or sp_P42236_P42236 or sp_P42412_P42412 or sp_P71016_P71016 or sp_P94358_P94358 or sp_P94391_P94391 or sp_P94428_P94428.

nicotine degradation II (pyrrolidine pathway)
- H2O + NADP + 4-Oxobutanoate -> 2 H+ + NADPH + Succinate in the cytosol. Succinate-semialdehyde:NADP+ oxidoreductase (EC 1.2.1.79), encoded by sp_O06478_O06478 or sp_O34660_O34660 or sp_P39634_P39634 or sp_P42236_P42236 or sp_P42412_P42412 or sp_P71016_P71016 or sp_P94358_P94358 or sp_P94391_P94391 or sp_P94428_P94428.

jadomycin biosynthesis
- ATP + Acetyl-CoA + H2CO3 -> Phosphate + H+ + ADP + Malonyl-CoA in the cytosol. Acetyl-CoA:carbon-dioxide ligase (ADP-forming) (EC 6.4.1.2), encoded by sp_C0SP93_C0SP93 and (sp_O31825_O31825 or sp_O34847_O34847 or sp_P54541_P54541) and (sp_O34544_O34544 or sp_P49787_P49787 or sp_Q9KWU4_Q9KWU4).

mannitol degradation I
- NAD + D-mannitol-1-phosphate <-> H+ + NADH + D-fructose-6-phosphate in the cytosol. D-Mannitol-1-phosphate:NAD+ 5-oxidoreductase (EC 1.1.1.17), encoded by sp_P42957_P42957.
- NAD + D-mannitol-1-phosphate <-> H+ + NADH + 6-O-phosphonato-beta-D-fructofuranose in the cytosol. D-Mannitol-1-phosphate:NAD+ 5-oxidoreductase (EC 1.1.1.17), encoded by sp_P42957_P42957.

chitin degradation I (archaea)
- H2O + D-Glucosamine phosphate -> NH3 + D-fructose-6-phosphate in the cytosol. D-glucosamine-6-phosphate aminohydrolase (ketol isomerizing) (EC 3.5.99.6, 5.3.1.10), encoded by sp_O31458_O31458 or sp_O35000_O35000.
- H2O + D-Glucosamine phosphate -> NH3 + 6-O-phosphonato-beta-D-fructofuranose in the cytosol. D-glucosamine-6-phosphate aminohydrolase (ketol isomerizing) (EC 3.5.99.6, 5.3.1.10), encoded by sp_O31458_O31458 or sp_O35000_O35000.

D-mannose degradation I
- D-mannose-6-phosphate <-> D-fructose-6-phosphate in the cytosol. D-mannose-6-phosphate aldose-ketose-isomerase (EC 5.3.1.8), encoded by sp_O05511_O05511 or sp_O31646_O31646 or sp_P39841_P39841.
- D-mannose-6-phosphate <-> 6-O-phosphonato-beta-D-fructofuranose in the cytosol. D-mannose-6-phosphate aldose-ketose-isomerase (EC 5.3.1.8), encoded by sp_O05511_O05511 or sp_O31646_O31646 or sp_P39841_P39841.

mannitol biosynthesis
- D-mannose-6-phosphate <-> D-fructose-6-phosphate in the cytosol. D-mannose-6-phosphate aldose-ketose-isomerase (EC 5.3.1.8), encoded by sp_O05511_O05511 or sp_O31646_O31646 or sp_P39841_P39841.
- D-mannose-6-phosphate <-> 6-O-phosphonato-beta-D-fructofuranose in the cytosol. D-mannose-6-phosphate aldose-ketose-isomerase (EC 5.3.1.8), encoded by sp_O05511_O05511 or sp_O31646_O31646 or sp_P39841_P39841.

PWY3O-1743
- D-mannose-6-phosphate <-> D-fructose-6-phosphate in the cytosol. D-mannose-6-phosphate aldose-ketose-isomerase (EC 5.3.1.8), encoded by sp_O05511_O05511 or sp_O31646_O31646 or sp_P39841_P39841.
- D-mannose-6-phosphate <-> 6-O-phosphonato-beta-D-fructofuranose in the cytosol. D-mannose-6-phosphate aldose-ketose-isomerase (EC 5.3.1.8), encoded by sp_O05511_O05511 or sp_O31646_O31646 or sp_P39841_P39841.

urea degradation I
- ATP + Urea + H2CO3 -> Phosphate + H+ + ADP + Allophanate in the cytosol. Urea:carbon-dioxide ligase (ADP-forming) (EC 6.3.4.6, 3.5.1.45), encoded by sp_P18185_P18185 or sp_P25994_P25994.
- H2O + CO2 + ATP + Urea -> Phosphate + 2 H+ + ADP + Allophanate in the cytosol. Urea carboxylase (EC 6.3.4.6, 3.5.1.45), encoded by sp_P18185_P18185 or sp_P25994_P25994.

L-cysteine degradation II
- H2O + L-Cysteine -> H+ + Pyruvate + NH3 + H2S in the cytosol. L-Cysteine hydrogen-sulfide-lyase (deaminating; pyruvate-forming) (EC 4.4.1.1, 4.2.1.15), encoded by sp_O05394_O05394 or sp_O31631_O31631 or sp_O31632_O31632 or sp_Q08432_Q08432.

nitrate reduction V (assimilatory)
- 5 H+ + Nitrite + 3 NADPH -> 2 H2O + NH3 + 3 NADP in the cytosol. Nitrite reductase (NAD(P)H) (EC 1.7.1.4, 1.6.6.4), encoded by (sp_P42433_P42433 or sp_P42435_P42435) and sp_P42436_P42436.

nitrate reduction II (assimilatory)
- H+ + NADH + Nitrate -> H2O + Nitrite + NAD in the cytosol. nitrite:NAD+ oxidoreductase (EC 1.7.1.1, 1.6.6.1), encoded by (sp_O34720_O34720 or sp_P42175_P42175 or sp_P42434_P42434 or sp_Q795Y4_Q795Y4) and (sp_P42433_P42433 or sp_P42435_P42435).

3-oxoadipate degradation
- CoA + 3-Oxoadipyl-CoA -> Acetyl-CoA + Succinyl-CoA in the cytosol. Succinyl-CoA:acetyl-CoA C-acyltransferase (EC 2.3.1.9, 2.3.1.16), encoded by (sp_O32177_O32177 and sp_P45855_P45855) or sp_O07618_O07618.

4-methylcatechol degradation (ortho cleavage)
- CoA + 3-Oxoadipyl-CoA -> Acetyl-CoA + Succinyl-CoA in the cytosol. Succinyl-CoA:acetyl-CoA C-acyltransferase (EC 2.3.1.9, 2.3.1.16), encoded by (sp_O32177_O32177 and sp_P45855_P45855) or sp_O07618_O07618.

lipid A-core biosynthesis (P. gingivalis)
- CTP + Glycerol-3-phosphate <-> PPi + CDPglycerol in the cytosol. CTP:sn-glycerol-3-phosphate cytidylyltransferase (EC 2.7.7.39), encoded by sp_P27623_P27623.

PWY-8429
- CTP + Glycerol-3-phosphate <-> PPi + CDPglycerol in the cytosol. CTP:sn-glycerol-3-phosphate cytidylyltransferase (EC 2.7.7.39), encoded by sp_P27623_P27623.

PWY-8430
- CTP + Glycerol-3-phosphate <-> PPi + CDPglycerol in the cytosol. CTP:sn-glycerol-3-phosphate cytidylyltransferase (EC 2.7.7.39), encoded by sp_P27623_P27623.

thiosulfate oxidation I (to tetrathionate)
- 3 H+ + 3 NADPH + Sulfite -> 3 H2O + 3 NADP + H2S in the cytosol. hydrogen-sulfide:NADP+ oxidoreductase (EC 1.8.1.2), encoded by (sp_O08394_O08394 or sp_O32214_O32214) and sp_O32213_O32213.

alginate biosynthesis I (algal)
- H2O + 2 NAD + GDP-mannose <-> 3 H+ + 2 NADH + GDP-D-mannuronate in the cytosol. GDP-D-mannose:NAD+ 6-oxidoreductase (EC 1.1.1.132), encoded by sp_O32271_O32271 or sp_P96718_P96718.

alginate biosynthesis II (bacterial)
- H2O + 2 NAD + GDP-mannose <-> 3 H+ + 2 NADH + GDP-D-mannuronate in the cytosol. GDP-D-mannose:NAD+ 6-oxidoreductase (EC 1.1.1.132), encoded by sp_O32271_O32271 or sp_P96718_P96718.

L-cysteine degradation I
- O2 + L-Cysteine -> H+ + 3-Sulfinoalanine in the cytosol. L-Cysteine:oxygen oxidoreductase (EC 1.13.11.20), encoded by sp_O32085_O32085.

L-cysteine degradation III
- 2-Oxoglutarate + L-Cysteine <-> L-Glutamate + Mercaptopyruvate in the cytosol. L-Cysteine:2-oxoglutarate aminotransferase (EC 2.6.1.1), encoded by sp_P16524_P16524 or sp_P53001_P53001 or sp_Q795M6_Q795M6.

L-cysteine biosynthesis VIII (Thermococcus kodakarensis)
- O-Acetyl-L-serine + H2S -> Acetate + L-Cysteine in the cytosol. O3-acetyl-L-serine:hydrogen-sulfide 2-amino-2-carboxyethyltransferase (EC 2.5.1.47), encoded by sp_O05393_O05393 or sp_O34476_O34476 or sp_P37887_P37887.

PWY3
- H2O + Cys-Gly -> Glycine + L-Cysteine in the cytosol. L-cysteinylglycine dipeptidase (EC 3.4.11.1, 3.4.1.1), encoded by sp_O32106_O32106.
- H2O + R-S-Cysteinylglycine <-> H+ + Glycine + R-S-Alanine in the cytosol. rxn12003 (EC 3.4.11.1, 3.4.1.1), encoded by sp_O32106_O32106.

PWY-8120
- 2-Oxoglutarate + beta-Alanine <-> L-Glutamate + 3-Oxopropanoate in the cytosol. beta-alanine:2-oxoglutarate aminotransferase (EC 2.6.1.19), encoded by sp_P33189_P33189 or sp_P94427_P94427.

glycine biosynthesis I
- H2O + Glycine + 5-10-Methylenetetrahydrofolate <-> L-Serine + Tetrahydrofolate in the cytosol. 5,10-Methylenetetrahydrofolate:glycine hydroxymethyltransferase (EC 2.1.2.1), encoded by sp_P39148_P39148.
- L-Serine + H4MPT -> H2O + Glycine + 5,10-Methylenetetrahydromethanopterin in the cytosol. 5,10-methylenetetrahydromethanopterin:glycine hydroxymethyltransferase (EC 2.1.2.1), encoded by sp_P39148_P39148. Closed in the default model.

glycine betaine degradation II (mammalian)
- H2O + Glycine + 5-10-Methylenetetrahydrofolate <-> L-Serine + Tetrahydrofolate in the cytosol. 5,10-Methylenetetrahydrofolate:glycine hydroxymethyltransferase (EC 2.1.2.1), encoded by sp_P39148_P39148.
- L-Serine + H4MPT -> H2O + Glycine + 5,10-Methylenetetrahydromethanopterin in the cytosol. 5,10-methylenetetrahydromethanopterin:glycine hydroxymethyltransferase (EC 2.1.2.1), encoded by sp_P39148_P39148. Closed in the default model.

CDP-4-dehydro-3,6-dideoxy-D-glucose biosynthesis
- Glucose-1-phosphate + CTP <-> PPi + CDP-glucose in the cytosol. CTP:alpha-D-glucose-1-phosphate cytidylyltransferase (EC 2.7.7.33), encoded by sp_O06486_O06486.

pyrimidine nucleobases salvage I
- PRPP + Uracil -> PPi + H+ + UMP in the cytosol. UMP:diphosphate phospho-alpha-D-ribosyltransferase (EC 2.4.2.9), encoded by sp_P39149_P39149 or sp_P39765_P39765.

anthranilate degradation III (anaerobic)
- ATP + CoA + Anthranilate -> PPi + AMP + Anthranilyl-CoA in the cytosol. Anthranilate:CoA ligase (AMP-forming) (EC 6.2.1.32), encoded by sp_C0SPB0_C0SPB0 or sp_O07610_O07610 or sp_P39062_P39062 or sp_P94547_P94547.
- ATP + CoA + N-Methylanthranilate -> PPi + AMP + N-Methylanthraniloyl-CoA in the cytosol. N-Methylanthranilate:CoA ligase (AMP-forming) (EC 6.2.1.32), encoded by sp_C0SPB0_C0SPB0 or sp_O07610_O07610 or sp_P39062_P39062 or sp_P94547_P94547.

2-heptyl-3-hydroxy-4(1H)-quinolone biosynthesis
- ATP + CoA + Anthranilate -> PPi + AMP + Anthranilyl-CoA in the cytosol. Anthranilate:CoA ligase (AMP-forming) (EC 6.2.1.32), encoded by sp_C0SPB0_C0SPB0 or sp_O07610_O07610 or sp_P39062_P39062 or sp_P94547_P94547.
- ATP + CoA + N-Methylanthranilate -> PPi + AMP + N-Methylanthraniloyl-CoA in the cytosol. N-Methylanthranilate:CoA ligase (AMP-forming) (EC 6.2.1.32), encoded by sp_C0SPB0_C0SPB0 or sp_O07610_O07610 or sp_P39062_P39062 or sp_P94547_P94547.

aurachin RE biosynthesis
- ATP + CoA + Anthranilate -> PPi + AMP + Anthranilyl-CoA in the cytosol. Anthranilate:CoA ligase (AMP-forming) (EC 6.2.1.32), encoded by sp_C0SPB0_C0SPB0 or sp_O07610_O07610 or sp_P39062_P39062 or sp_P94547_P94547.
- ATP + CoA + N-Methylanthranilate -> PPi + AMP + N-Methylanthraniloyl-CoA in the cytosol. N-Methylanthranilate:CoA ligase (AMP-forming) (EC 6.2.1.32), encoded by sp_C0SPB0_C0SPB0 or sp_O07610_O07610 or sp_P39062_P39062 or sp_P94547_P94547.

aurachin A, B, C and D biosynthesis
- ATP + CoA + Anthranilate -> PPi + AMP + Anthranilyl-CoA in the cytosol. Anthranilate:CoA ligase (AMP-forming) (EC 6.2.1.32), encoded by sp_C0SPB0_C0SPB0 or sp_O07610_O07610 or sp_P39062_P39062 or sp_P94547_P94547.
- ATP + CoA + N-Methylanthranilate -> PPi + AMP + N-Methylanthraniloyl-CoA in the cytosol. N-Methylanthranilate:CoA ligase (AMP-forming) (EC 6.2.1.32), encoded by sp_C0SPB0_C0SPB0 or sp_O07610_O07610 or sp_P39062_P39062 or sp_P94547_P94547.

acridone alkaloid biosynthesis
- NH3 + Chorismate -> H2O + H+ + Pyruvate + Anthranilate in the cytosol. chorismate pyruvate-lyase (amino-accepting; anthranilate-forming) (EC 4.1.3.27), encoded by (sp_P03963_P03963 or sp_P28820_P28820) and sp_P28819_P28819.
- L-Glutamine + Chorismate -> H+ + Pyruvate + L-Glutamate + Anthranilate in the cytosol. Chorismate pyruvate-lyase (amino-accepting) (EC 4.1.3.27), encoded by (sp_P03963_P03963 or sp_P28820_P28820) and sp_P28819_P28819.

glycerol degradation II
- NAD + Glycerol <-> H+ + NADH + Glycerone in the cytosol. glycerol:NAD+ 2-oxidoreductase (EC 1.1.1.6), encoded by sp_P71017_P71017.
- ATP + Glycerone -> H+ + ADP + Glycerone-phosphate in the cytosol. ATP:glycerone phosphotransferase (EC 2.7.1.29), no gene assigned.

prenylated FMNH2 biosynthesis
- ATP + Choline -> H+ + ADP + Phosphocholine in the cytosol. ATP:choline phosphotransferase (EC 2.7.1.32), encoded by sp_C0SPC1_C0SPC1.

type IV lipoteichoic acid biosynthesis (S. pneumoniae)
- ATP + Choline -> H+ + ADP + Phosphocholine in the cytosol. ATP:choline phosphotransferase (EC 2.7.1.32), encoded by sp_C0SPC1_C0SPC1.

cell-surface glycoconjugate-linked phosphocholine biosynthesis
- ATP + Choline -> H+ + ADP + Phosphocholine in the cytosol. ATP:choline phosphotransferase (EC 2.7.1.32), encoded by sp_C0SPC1_C0SPC1.

phosphatidylcholine resynthesis via glycerophosphocholine
- H2O + Glycerophosphocholine -> H+ + Glycerol-3-phosphate + Choline in the cytosol. sn-Glycero-3-phosphocholine glycerophosphohydrolase (EC 3.1.4.46), encoded by sp_P54527_P54527.
- H2O + Glycerophosphoethanolamine -> H+ + Glycerol-3-phosphate + Aminoethanol in the cytosol. sn-Glycero-3-phosphoethanolamine glycerophosphohydrolase (EC 3.1.4.46), encoded by sp_P54527_P54527.

phospholipid remodeling (phosphatidylethanolamine, yeast)
- H2O + Glycerophosphocholine -> H+ + Glycerol-3-phosphate + Choline in the cytosol. sn-Glycero-3-phosphocholine glycerophosphohydrolase (EC 3.1.4.46), encoded by sp_P54527_P54527.
- H2O + Glycerophosphoethanolamine -> H+ + Glycerol-3-phosphate + Aminoethanol in the cytosol. sn-Glycero-3-phosphoethanolamine glycerophosphohydrolase (EC 3.1.4.46), encoded by sp_P54527_P54527.

glycerol degradation V
- NAD + Glycerol <-> H+ + NADH + Glycerone in the cytosol. glycerol:NAD+ 2-oxidoreductase (EC 1.1.1.6), encoded by sp_P71017_P71017.

PRPP biosynthesis
- ATP + ribose-5-phosphate -> H+ + AMP + PRPP in the cytosol. ATP:D-ribose-5-phosphate diphosphotransferase (EC 2.7.6.1), encoded by sp_P14193_P14193.
- ATP + alpha-D-Ribose 5-phosphate -> H+ + AMP + PRPP in the cytosol. ATP:D-ribose-5-phosphate diphosphotransferase (EC 2.7.6.1), encoded by sp_P14193_P14193.

L-glucose degradation
- ATP + 2-Dehydro-3-deoxy-D-galactonate -> H+ + ADP + 2-Dehydro-3-deoxy-D-galactonate 6-phosphate in the cytosol. ATP:2-dehydro-3-deoxy-galactonokinase (EC 2.7.1.178, 2.7.1.58), encoded by sp_P50845_P50845.
- 2-Dehydro-3-deoxy-D-galactonate 6-phosphate <-> Pyruvate + Glyceraldehyde3-phosphate in the cytosol. 2-dehydro-3-deoxy-D-galactonate-6-phosphate D-glyceraldehyde-3-phosphate-lyase (pyruvate-forming) (EC 4.1.2.55, 4.1.2.14), encoded by sp_P50846_P50846.

galactitol degradation
- ATP + D-Tagatose 6-phosphate -> H+ + ADP + D-Tagatose 1,6-biphosphate in the cytosol. ATP:D-tagatose-6-phosphate 1-phosphotransferase (EC 2.7.1.11), encoded by sp_O31714_O31714 or sp_O34529_O34529.
- D-Tagatose 1,6-biphosphate <-> Glycerone-phosphate + Glyceraldehyde3-phosphate in the cytosol. D-tagatose 1,6-bisphosphate D-glyceraldehyde-3-phosphate-lyase (glycerone-phosphate-forming) (EC 4.1.2.40), encoded by sp_P13243_P13243 or sp_P42420_P42420.